Organism: Saccharomyces cerevisiae
Category: Metabolite Pathway / Metabolic

## Summary
The biosynthesis of cardiolipin (CL) begins in the endoplasmic reticulum. Glycerone phosphate interacts with an NADPH resulting in the release of NADP and glycerol 3-phosphate. Glycerol 3-phosphate reacts with glycerol-3-phosphate O-acyltransferase resulting in the release of 1-acyl-sn-glycerol 3-phosphate (lysophosphatidic acid or LysoPA). The resulting compound reacts with an acyl-CoA via lysophosphatidate acyltransferase, resulting in the release of a phosphatidic acid (PA or 1,2-diacyl-sn-glycerol 3-phosphate). Phosphatidic acid is transported to the mitochondrial outer membrane. Once in, it gets transported into the mitochondrial inner membrane. The phosphatidic acid reacts with cytidine triphosphate through a phosphatidate cytidyltransferase resulting in the release of a CDP-diacylglycerol (CDP-DG). The resulting compound reacts with a glycerol 3-phosphate through a CDP-diacylglycerol-glycerol-3-phosphate 3-phosphatidyltransferase resulting in the release of cytidine monophosphate and phosphatidylglycerophosphate (PGP). PGP reacts with phosphatidylglycerophosphatase GEP4 resulting in the release of phosphatidylglycerol (PG). PG reacts with a CDP-DG through a cardiolipin synthase resulting in the release of CL and cytidine monophosphate. Cardiolipin remodelling begins with the removal of an acyl chain to form 1-monolysocardiolipin (1-MLCL) via the lipase Cld1p. This is followed by the enzyme Taz1p transferring an acyl chain from a phospholipid (e.g. phosphatidylcholine) to reform cardiolipin.

## Steps
1. Hydrogen Ion + Glycerone phosphate + NADPH => NADP + Glycerol 3-phosphate
2. (2E)-Hexadecenoyl-CoA + Glycerol 3-phosphate => Coenzyme A + 1-palmitoylglycerol 3-phosphate; catalysed by Glycerol-3-phosphate O-acyltransferase (GPT2, SCT1)
3. Palmityl-CoA + 1-palmitoylglycerol 3-phosphate => Coenzyme A + PA(10:0/16:1(9Z)); catalysed by oleoyl-CoA: lysophosphatidate acyltransferase (LOA1, ALE1, TGL4, SLC1, TGL5)
4. Transport: PA(10:0/16:1(9Z)) [Mitochondrial Outer Membrane] => PA(10:0/16:1(9Z)) [Inner Membrane]; transporter: Ups1/Mdm35p heterodimer (UPS1, MDM35)
5. Transport: PA(10:0/16:1(9Z)) [Endoplasmic Reticulum] => PA(10:0/16:1(9Z)) [Mitochondrial Outer Membrane]; transporter: ERMES COMPLEX (MMM1, MDM12, MDM10, MDM34)
6. PA(10:0/16:1(9Z)) + Cytidine triphosphate + Hydrogen Ion => CDP-DG(10:0/16:1(9Z)) + Pyrophosphate; catalysed by Phosphatidate cytidylyltransferase (CDS1, TAM41); EC 2.7.7.41
7. CDP-DG(10:0/16:1(9Z)) + Glycerol 3-phosphate => Cytidine monophosphate + PGP(16:0/16:0) + Hydrogen Ion; catalysed by CDP-diacylglycerol--glycerol-3-phosphate 3-phosphatidyltransferase (PGS1); EC 2.7.8.5
8. Water + PGP(16:0/16:0) => PG(16:0/16:0) + Phosphate; catalysed by Phosphatidylglycerophosphatase GEP4, mitochondrial (GEP4); EC 3.1.3.27
9. PG(16:0/16:0) + CDP-DG(20:1(11Z)/22:1(9Z)) => Cytidine monophosphate + CL(10:0/16:1(9Z)/20:1(11Z)/22:1(9Z)) + Hydrogen Ion; catalysed by Cardiolipin synthase (CMP-forming) (CRD1); EC 2.7.8.41
10. CL(10:0/16:1(9Z)/20:1(11Z)/22:1(9Z)) => CL(10:0/16:1(9Z)/20:1(11Z)/22:1(9Z)) (the change is not specified)
11. CL(10:0/16:1(9Z)/20:1(11Z)/22:1(9Z)) => 1-MLCL(0:0/16:0/16:0/16:0); catalysed by lipase Cldp1 (CENPK1137D_3078)
12. 1-MLCL(0:0/16:0/16:0/16:0) => 2-MLCL(10:0/16:1(9Z)/20:1(11Z)/0:0)
13. 2-MLCL(10:0/16:1(9Z)/20:1(11Z)/0:0) => 2-MLCL(10:0/16:1(9Z)/20:1(11Z)/0:0) (the change is not specified)
14. 2-MLCL(10:0/16:1(9Z)/20:1(11Z)/0:0) => CL(10:0/16:1(9Z)/20:1(11Z)/22:1(9Z)); catalysed by transacylase Taz1p (CENPK1137D_1833)

## Proteins
Glycerol-3-phosphate O-acyltransferase 2 (GPT2, P36148); Glycerol-3-phosphate O-acyltransferase 1 (SCT1, P32784); acyl-CoA:lyso-phospholipid acyltransferase (ALE1, Q08548); Probable 1-acyl-sn-glycerol-3-phosphate acyltransferase (SLC1, P33333); Lipase 4 (TGL4, P36165); Lysophosphatidic acid:oleoyl-CoA acyltransferase 1 (LOA1, Q06508); Lipase 5 (TGL5, Q12043); CDP-diacylglycerol--glycerol-3-phosphate 3-phosphatidyltransferase (PGS1, P25578); Phosphatidate cytidylyltransferase, mitochondrial (TAM41, P53230); Phosphatidylglycerophosphatase GEP4, mitochondrial (GEP4, P38812); Protein UPS1, mitochondrial (UPS1, Q05776); Mitochondrial distribution and morphology protein 34 (MDM34, P53083); Phosphatidate cytidylyltransferase (CDS1, P38221); Mitochondrial distribution and morphology protein 35 (MDM35, O60200); Maintenance of mitochondrial morphology protein 1 (MMM1, P41800); Mitochondrial distribution and morphology protein 10 (MDM10, P18409); Mitochondrial distribution and morphology protein 12 (MDM12, Q92328); Cardiolipin synthase (CMP-forming) (CRD1, Q07560); lipase Cldp1 (CENPK1137D_3078, N1P9W4); transacylase Taz1p (CENPK1137D_1833, N1NWI7)

## Metabolites
(2E)-Hexadecenoyl-CoA; 1-MLCL(0:0/16:0/16:0/16:0); 1-palmitoylglycerol 3-phosphate; 2-MLCL(10:0/16:1(9Z)/20:1(11Z)/0:0); CDP-DG(10:0/16:1(9Z)); CDP-DG(20:1(11Z)/22:1(9Z)); CL(10:0/16:1(9Z)/20:1(11Z)/22:1(9Z)); Coenzyme A; Cytidine monophosphate; Cytidine triphosphate; Glycerol 3-phosphate; Glycerone phosphate; Hydrogen Ion; NADP; NADPH; PA(10:0/16:1(9Z)); PG(16:0/16:0); PGP(16:0/16:0); Palmityl-CoA; Phosphate; Pyrophosphate; Water

## References
PMID 8196651, PMID 7961476, PMID 15210723, PMID 7476212, PMID 8789261, PMID 9169874, PMID 11544256, PMID 8196765, PMID 24374639, PMID 7608137, PMID 1332308, PMID 8972579, PMID 8203164

Pathway: Cardiolipin Biosynthesis CL(10:0/16:1(9Z)/20:1(11Z)/22:1(9Z)) (SMP0004779, PW005577)